One subsystem of AGORA2 Helicobacter pylori B8, a genome-scale metabolic model of Helicobacter pylori B8, version 2.01: 3 reactions and 3 genes.
Reactions are grouped by the subsystem they have in other AGORA2 strains.

1. CMP-N-acetylneuraminate:alpha-N-acetylneuraminyl-2,3-beta-D-galactoside alpha-2,8-N-acetylneuraminyltransferase
   CMP-N-acetyl-beta-neuraminate(2-) + alpha-N-acetylneuraminosyl-(2->3)-beta-D-galactosyl-(1->4)-beta-D-glucosylceramide(1-) ⇌ CMP + GD3 + H+  (cytoplasm)
   Genes: HPB8_RS02955

2. CMP-N-acetylneuraminate:alpha-N-acetylneuraminyl-2,3-beta-D-galactoside alpha-2,8-N-acetylneuraminyltransferase
   alpha-N-Acetylneuraminyl-2,3-beta-D-galactosyl-R + CMP-N-acetyl-beta-neuraminate(2-) ⇌ alpha-N-Acetylneuraminyl-2,8-alpha-N-acetylneuraminyl-2,3-beta-D- galactosyl-R + CMP + H+  (cytoplasm)
   Genes: HPB8_RS02955

3. UDP-alpha-D-galactose:D-galactosyl-(1->4)-beta-D-glucosyl-R 3-beta-galactosyltransferase
   D-Galactosyl-1,4-beta-D-glucosyl-R + UDP-D-galactose(2-) ⇌ D-Galactosyl-1,3-beta-D-galactosyl-1,4-beta-D-glucosyl-R + H+ + UDP  (cytoplasm)
   Genes: HPB8_RS05105 or WP_001142228.1

Subsystem: N-glycan degradation